Glyoxylate and dicarboxylate metabolism in Propionibacterium acnes TypeIA2 P.acn31
Subsystem of Path2Models BMID000000142007, a genome-scale metabolic model of Propionibacterium acnes TypeIA2 P.acn31. It holds 21 reactions and 34 genes.
The model assigns no subsystems; reactions are grouped by the KEGG pathway of their KEGG reaction, so a group may be only a fragment of its pathway. Arrows are two-way because the pipeline did not curate directions.

- H2O + cis-aconitate(3-) <=> isocitrate(3-) in the intracellular. isocitrate hydro-lyase (cis-aconitate-forming) (EC 4.2.1.3), encoded by TIA2EST36_05250.
- H2O + cis-aconitate(3-) <=> citrate in the intracellular. citrate hydro-lyase (cis-aconitate-forming) (EC 4.2.1.3, 4.2.1.4), encoded by TIA2EST36_05250 or MetaCyc_GJUU_1041_MONOMER.
- H2O + acetyl-CoA(4-) + oxaloacetate <=> H(+) + CoA + citrate in the intracellular. acetyl-CoA:oxaloacetate C-acetyltransferase (thioester-hydrolysing) (EC 2.3.3.1, 2.3.3.3, 4.1.3.7), encoded by TIA2EST36_07070 or TIA2EST36_11115 or TIA2EST36_09365 or MetaCyc_GJUU_1414_MONOMER or MetaCyc_GJUU_2220_MONOMER.
- H(+) + L-glutamine zwitterion + ADP + phosphate <=> NH4(+) + ATP + L-glutamate in the intracellular. L-Glutamate:ammonia ligase (ADP-forming) (EC 6.3.1.2), encoded by TIA2EST36_03325 or TIA2EST36_03360 or MetaCyc_GJUU_659_MONOMER or MetaCyc_GJUU_666_MONOMER.
- 2 H(+) + 2 reduced ferredoxin + 2-oxoglutarate + L-glutamine zwitterion <=> 2 oxidized ferredoxin + 2 L-glutamate in the intracellular. L-glutamate:ferredoxin oxidoreductase (transaminating) (EC 1.4.7.1), encoded by MetaCyc_GJUU_1117_MONOMER.
- glycine + (6S)-5,6,7,8-tetrahydrofolate + NAD(+) <=> NADH(2-) + CO(2) + NH4(+) + (6R)-5,10-methylenetetrahydrofolate in the intracellular. glycine synthase (EC 1.4.4.2, 1.8.1.4, 2.1.2.10), encoded by TIA2EST36_03725 or TIA2EST36_05355 or TIA2EST36_03730 or MetaCyc_GJUU_740_MONOMER.
- (6R)-5,10-methylenetetrahydrofolate + H2O + glycine <=> L-serine + (6S)-5,6,7,8-tetrahydrofolate in the intracellular. 5,10-Methylenetetrahydrofolate:glycine hydroxymethyltransferase (EC 2.1.2.1), encoded by TIA2EST36_01835 or TIA2EST36_03730 or MetaCyc_GJUU_359_MONOMER.
- L-serine + glyoxylate <=> glycine + 3-hydroxypyruvate in the intracellular. L-Serine:glyoxylate aminotransferase (EC 2.6.1.45), encoded by TIA2EST36_01835.
- H(+) + 3-hydroxypyruvate + NADPH <=> D-glycerate + NADP(+) in the intracellular. D-Glycerate:NADP+ 2-oxidoreductase (EC 1.1.1.79, 1.1.1.81, 1.1.1.92), encoded by MetaCyc_GJUU_2199_MONOMER.
- H(+) + 3-phospho-D-glycerate + ADP <=> D-glycerate + ATP in the intracellular. ATP:(R)-glycerate 3-phosphotransferase (EC 2.7.1.31), encoded by TIA2EST36_11245 or MetaCyc_GJUU_2246_MONOMER.
- H2O + 10-formyltetrahydrofolate(2-) <=> H(+) + formate + (6S)-5,6,7,8-tetrahydrofolate in the intracellular. 10-Formyltetrahydrofolate amidohydrolase (EC 3.5.1.10), encoded by TIA2EST36_08525 or MetaCyc_GJUU_1701_MONOMER.
- H(+) + NADH(2-) + oxaloacetate <=> NAD(+) + (S)-malate in the intracellular. (S)-malate:NAD+ oxidoreductase (EC 1.1.1.299, 1.1.1.37, 1.1.1.38), encoded by TIA2EST36_08530.
- CoA + ATP + (S)-malate <=> (S)-malyl-CoA + ADP + phosphate in the intracellular. (S)-Malate:CoA ligase (ADP-forming) (EC 6.2.1.9), encoded by MetaCyc_GJUU_1717_MONOMER.
- acetyl-CoA(4-) + glyoxylate <=> (S)-malyl-CoA in the intracellular. (3S)-3-carboxy-3-hydroxypropanoyl-CoA glyoxylate-lyase (acetyl-CoA-forming) (EC 4.1.3.24), encoded by MetaCyc_GJUU_1871_MONOMER.
- H2O + acetyl-CoA(4-) + glyoxylate <=> H(+) + CoA + (S)-malate in the intracellular. acetyl-CoA:glyoxylate C-acetyltransferase (thioester-hydrolysing, carboxymethyl-forming) (EC 2.3.3.9, 4.1.3.2), no gene assigned.
- succinyl-CoA(5-) <=> (R)-methylmalonyl-CoA(5-) in the intracellular. (R)-Methylmalonyl-CoA CoA-carbonylmutase (EC 5.4.99.2), encoded by TIA2EST36_02975 or TIA2EST36_02980.
- (R)-methylmalonyl-CoA(5-) <=> (S)-methylmalonyl-CoA(5-) in the intracellular. Methylmalonyl-CoA epimerase (EC 5.1.99.1), encoded by TIA2EST36_05455.
- H(+) + (S)-methylmalonyl-CoA(5-) + ADP + phosphate <=> ATP + bicarbonate + propionyl-CoA(4-) in the intracellular. Propanoyl-CoA:carbon-dioxide ligase (ADP-forming) (EC 6.4.1.3), encoded by TIA2EST36_08370.
- pyruvate + glyoxylate <=> 4-hydroxy-2-oxoglutarate(2-) in the intracellular. 4-hydroxy-2-oxoglutarate glyoxylate-lyase (pyruvate-forming) (EC 4.1.1.3, 4.1.2.14, 4.1.3.16), encoded by TIA2EST36_01845 or TIA2EST36_10390.
- 2 H2O + dioxygen <=> 2 hydrogen peroxide in the intracellular. hydrogen-peroxide:hydrogen-peroxide oxidoreductase (EC 1.11.1.21, 1.11.1.6), encoded by TIA2EST36_00490 or MetaCyc_GJUU_95_MONOMER.
- (2S)-ethylmalonyl-CoA <=> (S)-ethylmalonyl-CoA in the intracellular. (2S)-ethylmalonyl-CoA epimerase (EC 5.1.99.1), encoded by TIA2EST36_05455.

Genes: TIA2EST36_05250, MetaCyc_GJUU_1041_MONOMER, TIA2EST36_07070, TIA2EST36_11115, TIA2EST36_09365, MetaCyc_GJUU_1414_MONOMER, MetaCyc_GJUU_2220_MONOMER, TIA2EST36_08530, TIA2EST36_03325, TIA2EST36_03360, MetaCyc_GJUU_659_MONOMER, MetaCyc_GJUU_666_MONOMER, TIA2EST36_11245, MetaCyc_GJUU_2246_MONOMER, TIA2EST36_01835, TIA2EST36_03730, MetaCyc_GJUU_359_MONOMER, TIA2EST36_02975, TIA2EST36_02980, TIA2EST36_05455, TIA2EST36_08370, TIA2EST36_01845, TIA2EST36_10390, TIA2EST36_08525, MetaCyc_GJUU_1701_MONOMER, TIA2EST36_03725, TIA2EST36_05355, MetaCyc_GJUU_740_MONOMER, TIA2EST36_00490, MetaCyc_GJUU_95_MONOMER, MetaCyc_GJUU_1117_MONOMER, MetaCyc_GJUU_2199_MONOMER, MetaCyc_GJUU_1717_MONOMER, MetaCyc_GJUU_1871_MONOMER